A KEGG organism pathway
Organism: Burkholderia gladioli BSR3 (Prokaryotes > Bacteria > Betaproteobacteria > Burkholderia)
Derived from the reference map by orthology, which does not show that the pathway is active here.
Only part of this genome's gene assignments is listed here.

[Genes]
- bgla_1g32290: Isocitrate dehydrogenase, NADP-dependent [K00031; EC 1.1.1.42]
- bgla_1g32300: Isocitrate dehydrogenase [K00031; EC 1.1.1.42]
- bgla_1g12540: 3-hydroxymethylglutaryl-CoA or malyl-CoA lyase [K01640; EC 4.1.3.4]
- bgla_2g11150: pyruvate carboxyltransferase [K01640; EC 4.1.3.4]
- bgla_1g04870: AMP-dependent synthetase and ligase [K01897; EC 6.2.1.3]
- bgla_1g18310: AMP-dependent synthetase and ligase [K01897; EC 6.2.1.3]
- bgla_1g32660: AMP-binding domain protein [K01897; EC 6.2.1.3]
- bgla_1g00180: Catalase [K03781; EC 1.11.1.6]
- bgla_1g12230: hypothetical protein [K03781; EC 1.11.1.6]
- bgla_1g16590: Catalase [K03781; EC 1.11.1.6]
- bgla_2g04110: putative catalase [K03781; EC 1.11.1.6]
- bgla_2g27370: Catalase [K03781; EC 1.11.1.6]
- bgla_2g27730: Catalase [K03781; EC 1.11.1.6]
- bgla_1g13820: putative superoxide dismutase [K04564; EC 1.15.1.1]
- bgla_1g31260: Superoxide dismutase, Cu-Zn [K04565; EC 1.15.1.1]

This pathway is Peroxisome - Burkholderia gladioli BSR3.
KEGG pathway bgd04146
Class: Cellular Processes > Transport and catabolism
